AGORA2 Salmonella enterica subsp enterica serovar Newport str CVM 19449: Pyrimidine catabolism
Organism: Salmonella enterica subsp enterica serovar Newport str CVM 19449
16 reactions and 20 genes.

reaction | equation | compartment | EC | gene rule | PMID
2DOHMC5DPT: ATP:2-deoxy-5-hydroxymethylcytidine-5-diphosphate phosphotransferase | 2-Deoxy-5-hydroxymethylcytidine-5-diphosphate + ATP <=> 2-Deoxy-5-hydroxymethylcytidine-5-triphosphate + ADP | cytosol | - | WP_000963846.1 | -
CSND: Cytosine Deaminase | cytosine + H2O + H+ => Ammonium + uracil | cytosol | 3.5.4.1 | SEEN449_RS38035 or WP_001180680.1 | -
PYNP2r: Pyrimidine-Nucleoside Phosphorylase (Uracil) | phosphate + Uridine <=> alpha-D-Ribose 1-phosphate + uracil | cytosol | 2.4.2.2, 2.4.2.3 | WP_000045169.1 or SEEN449_RS25125 | -
DCTPAH: dCTP aminohydrolase (dUMP-forming) | dCTP + 2 H2O => dUMP + Ammonium + Diphosphate | cytosol | - | SEEN449_RS36210 or WP_000553538.1 | -
NTD1: 5-Nucleotidase (dUMP) | dUMP + H2O => Deoxyuridine + phosphate | cytosol | 3.1.3.5, 3.1.3.89 | (SEEN449_RS29250 or SEEN449_RS35480 or SEEN449_RS30350) or SEEN449_RS41290 | -
DHPM1: Dihydropyrimidinase (5, 6-Dihydrouracil) | 5,6-dihydrouracil + H2O => N-carbamoyl-beta-alaninate + H+ | cytosol | 3.5.2.2 | SEEN449_RS32175 | -
DHPM2: Dihydropyrimidinase (Dihydrothymine) | 5,6-dihydrothymine + H2O => 3-Ureidoisobutyrate + H+ | cytosol | 3.5.2.2 | SEEN449_RS32175 | -
DUTPDP: DUTP Diphosphatase | dUTP + H2O => dUMP + H+ + Diphosphate | cytosol | 3.6.1.-, 3.6.1.23, 3.6.1.9 | (SEEN449_RS33010 or WP_000976078.1) or (SEEN449_RS37430 or WP_001520197.1 or WP_001281933.1) | -
MCSNAH1r: 5-Methylcytosine aminohydrolase | 5-Methylcytosine + H2O + H+ => Ammonium + Thymine | cytosol | 3.5.4.1 | WP_001180680.1 or SEEN449_RS38035 | -
TMDPP: Thymidine Phosphorylase | phosphate + Thymidine <=> 2-Deoxy-D-ribose 1-phosphate + Thymine | cytosol | 2.4.2.2, 2.4.2.4 | SEEN449_RS26800 or WP_000477838.1 | -
NTD2: 5-Nucleotidase (UMP) | H2O + UMP => phosphate + Uridine | cytosol | 3.1.3.5 | SEEN449_RS30350 or SEEN449_RS29250 or SEEN449_RS35480 | -
NTD3: 5-Nucleotidase (dCMP) | dCMP + H2O => Deoxycytidine + phosphate | cytosol | 3.1.3.5, 3.1.3.89 | SEEN449_RS30350 or SEEN449_RS29250 or SEEN449_RS35480 | -
DCYTD: Deoxycytidine Deaminase | Deoxycytidine + H2O + H+ => Deoxyuridine + Ammonium | cytosol | 3.5.4.5 | (SEEN449_RS36210 or WP_000553538.1) or SEEN449_RS35715 | -
NTD4: 5-Nucleotidase (CMP) | CMP + H2O => Cytidine + phosphate | cytosol | 3.1.3.5, 3.1.3.91 | SEEN449_RS35480 or SEEN449_RS29250 or SEEN449_RS30350 | -
CYTD: Cytidine Deaminase | Cytidine + H2O + H+ => Ammonium + Uridine | cytosol | 3.5.4.5 | (WP_000553538.1 or SEEN449_RS36210) or SEEN449_RS35715 | -
NTD5: 5-Nucleotidase (dTMP) | dTMP + H2O => phosphate + Thymidine | cytosol | 3.1.3.35, 3.1.3.5, 3.1.3.89 | SEEN449_RS35480 or SEEN449_RS29250 or SEEN449_RS30350 | -